A KEGG organism pathway
Organism: Aeromonas hydrophila subsp. hydrophila ATCC 7966 (Prokaryotes > Bacteria > other Gammaproteobacteria > Aeromonas)
Projected from a reference pathway through KEGG orthologs, so not all of it need apply to this organism.

Reaction sequence 1:
(1) Pyruvate => (S)-2-Acetolactate. (S)-2-Acetolactate + CO2 <=> 2 Pyruvate (R00226, EC 2.2.1.6). Catalysed by acetolactate synthase I/II/III large subunit: ilvB-1 (AHA_0887), alsS (AHA_1126), ilvB-2 (AHA_4204); acetolactate synthase I/III small subunit: ilvN (AHA_0889).
(2) (S)-2-Acetolactate <=> 3-Hydroxy-3-methyl-2-oxobutanoic acid (R05071, EC 1.1.1.86). Catalysed by ketol-acid reductoisomerase: ilvC (AHA_0153).
(3) 3-Hydroxy-3-methyl-2-oxobutanoic acid => (R)-2,3-Dihydroxy-3-methylbutanoate. (R)-2,3-Dihydroxy-3-methylbutanoate + NADP+ <=> 3-Hydroxy-3-methyl-2-oxobutanoic acid + NADPH + H+ (R04440, EC 1.1.1.86). Catalysed by ketol-acid reductoisomerase: ilvC.
- Alternative to steps 2-3: (S)-2-Acetolactate => (R)-2,3-Dihydroxy-3-methylbutanoate. (R)-2,3-Dihydroxy-3-methylbutanoate + NADP+ <=> (S)-2-Acetolactate + NADPH + H+ (R04439, EC 1.1.1.86). Catalysed by ketol-acid reductoisomerase: ilvC.
(4) (R)-2,3-Dihydroxy-3-methylbutanoate => 3-Methyl-2-oxobutanoic acid. (R)-2,3-Dihydroxy-3-methylbutanoate <=> 3-Methyl-2-oxobutanoic acid + H2O (R04441, EC 4.2.1.9). Catalysed by dihydroxy-acid dehydratase: ilvD (AHA_4202).
(5) 3-Methyl-2-oxobutanoic acid <=> L-Valine. L-Valine + 2-Oxoglutarate <=> 3-Methyl-2-oxobutanoic acid + L-Glutamate (R01214, EC 2.6.1.42). Catalysed by branched-chain amino acid aminotransferase: ilvE (AHA_4203).
(6) New starting compound: 2-Oxobutanoate => (S)-2-Aceto-2-hydroxybutanoate. Pyruvate + 2-Oxobutanoate <=> (S)-2-Aceto-2-hydroxybutanoate + CO2 (R08648, EC 2.2.1.6). Catalysed by acetolactate synthase I/II/III large subunit: ilvB-1, alsS, ilvB-2; acetolactate synthase I/III small subunit: ilvN.
(7) (S)-2-Aceto-2-hydroxybutanoate <=> (R)-3-Hydroxy-3-methyl-2-oxopentanoate (R05069, EC 1.1.1.86). Catalysed by ketol-acid reductoisomerase: ilvC.
(8) (R)-3-Hydroxy-3-methyl-2-oxopentanoate => (R)-2,3-Dihydroxy-3-methylpentanoate. (R)-2,3-Dihydroxy-3-methylpentanoate + NADP+ <=> (R)-3-Hydroxy-3-methyl-2-oxopentanoate + NADPH + H+ (R05068, EC 1.1.1.86). Catalysed by ketol-acid reductoisomerase: ilvC.
(9) (R)-2,3-Dihydroxy-3-methylpentanoate => (S)-3-Methyl-2-oxopentanoic acid. (R)-2,3-Dihydroxy-3-methylpentanoate <=> (S)-3-Methyl-2-oxopentanoic acid + H2O (R05070, EC 4.2.1.9). Catalysed by dihydroxy-acid dehydratase: ilvD.
(10) (S)-3-Methyl-2-oxopentanoic acid <=> L-Isoleucine. L-Isoleucine + 2-Oxoglutarate <=> (S)-3-Methyl-2-oxopentanoic acid + L-Glutamate (R02199, EC 2.6.1.42). Catalysed by branched-chain amino acid aminotransferase: ilvE.

Reaction sequence 2:
(1) Oxaloacetate + Acetyl-CoA => Citrate. Citrate + CoA <=> Acetyl-CoA + H2O + Oxaloacetate (R00351, EC 2.3.3.1, 2.3.3.5). Catalysed by citrate synthase: gltA (AHA_1922); 2-methylcitrate synthase: AHA_2266.
(2) Citrate => Isocitrate. Citrate <=> cis-Aconitate + H2O (R01325, EC 4.2.1.3). Catalysed by aconitate hydratase 2 / 2-methylisocitrate dehydratase: acnB (AHA_3856). Then: Isocitrate <=> cis-Aconitate + H2O (R01900, EC 4.2.1.3). Catalysed by aconitate hydratase 2 / 2-methylisocitrate dehydratase: acnB. Alternatively: Citrate <=> Isocitrate (R01324, EC 4.2.1.3). Catalysed by aconitate hydratase 2 / 2-methylisocitrate dehydratase: acnB.
(3) Isocitrate => 2-Oxoglutarate. Isocitrate + NADP+ <=> Oxalosuccinate + NADPH + H+ (R01899, EC 1.1.1.42). Catalysed by isocitrate dehydrogenase: icd (AHA_1436). Then: Oxalosuccinate <=> 2-Oxoglutarate + CO2 (R00268, EC 1.1.1.42). Catalysed by isocitrate dehydrogenase: icd. Alternatively: Isocitrate + NADP+ <=> 2-Oxoglutarate + CO2 + NADPH + H+ (R00267, EC 1.1.1.42). Catalysed by isocitrate dehydrogenase: icd. Alternatively: Isocitrate + NAD+ <=> 2-Oxoglutarate + CO2 + NADH + H+ (R00709, EC 1.1.1.41). Catalysed by isocitrate dehydrogenase (NAD+): AHA_1152.

Reaction sequence 3:
(1) L-Glutamate => N-Acetyl-L-glutamate. Acetyl-CoA + L-Glutamate <=> CoA + N-Acetyl-L-glutamate (R00259, EC 2.3.1.1). Catalysed by amino-acid N-acetyltransferase: argA (AHA_2569).
(2) N-Acetyl-L-glutamate => N-Acetyl-L-glutamate 5-phosphate. ATP + N-Acetyl-L-glutamate <=> ADP + N-Acetyl-L-glutamate 5-phosphate (R02649, EC 2.7.2.8). Catalysed by acetylglutamate kinase: argB (AHA_0594).
(3) N-Acetyl-L-glutamate 5-phosphate => N-Acetyl-L-glutamate 5-semialdehyde. N-Acetyl-L-glutamate 5-semialdehyde + Orthophosphate + NADP+ <=> N-Acetyl-L-glutamate 5-phosphate + NADPH + H+ (R03443, EC 1.2.1.38). Catalysed by N-acetyl-gamma-glutamyl-phosphate reductase: argC (AHA_0593).
(4) N-Acetyl-L-glutamate 5-semialdehyde => N-Acetylornithine. N-Acetylornithine + 2-Oxoglutarate <=> N-Acetyl-L-glutamate 5-semialdehyde + L-Glutamate (R02283, EC 2.6.1.11). Catalysed by acetylornithine/N-succinyldiaminopimelate aminotransferase: AHA_3180.
(5) N-Acetylornithine => L-Ornithine. N-Acetylornithine + H2O <=> Acetate + L-Ornithine (R00669, EC 3.5.1.16). Catalysed by acetylornithine deacetylase: argE (AHA_0592).

Reaction sequence 4:
(1) 3-Methyl-2-oxobutanoic acid + Acetyl-CoA => alpha-Isopropylmalate. alpha-Isopropylmalate + CoA <=> Acetyl-CoA + 3-Methyl-2-oxobutanoic acid + H2O (R01213, EC 2.3.3.13). Catalysed by 2-isopropylmalate synthase: leuA-1 (AHA_0882), leuA-2 (AHA_2722).
(2) alpha-Isopropylmalate => (2R,3S)-3-Isopropylmalate. alpha-Isopropylmalate <=> 2-Isopropylmaleate + H2O (R03968, EC 4.2.1.33). Catalysed by 3-isopropylmalate/(R)-2-methylmalate dehydratase large subunit: leuC (AHA_0880); 3-isopropylmalate/(R)-2-methylmalate dehydratase small subunit: leuD (AHA_0879). Then: (2R,3S)-3-Isopropylmalate <=> 2-Isopropylmaleate + H2O (R04001, EC 4.2.1.33). Catalysed by 3-isopropylmalate/(R)-2-methylmalate dehydratase large subunit: leuC; 3-isopropylmalate/(R)-2-methylmalate dehydratase small subunit: leuD.
(3) (2R,3S)-3-Isopropylmalate => 4-Methyl-2-oxopentanoate. (2R,3S)-3-Isopropylmalate + NAD+ <=> (2S)-2-Isopropyl-3-oxosuccinate + NADH + H+ (R04426, EC 1.1.1.85). Catalysed by 3-isopropylmalate dehydrogenase: leuB (AHA_0881). Then: 4-Methyl-2-oxopentanoate + CO2 <=> (2S)-2-Isopropyl-3-oxosuccinate (R01652). Non-enzymatic.

Reaction sequence 5:
(1) Pyruvate + Thiamin diphosphate => 2-(alpha-Hydroxyethyl)thiamine diphosphate. Pyruvate + Thiamin diphosphate <=> 2-(alpha-Hydroxyethyl)thiamine diphosphate + CO2 (R00014, EC 1.2.4.1, 2.2.1.6). Catalysed by pyruvate dehydrogenase E1 component: AHA_3863; acetolactate synthase I/II/III large subunit: ilvB-1, alsS, ilvB-2; acetolactate synthase I/III small subunit: ilvN.
(2) 2-(alpha-Hydroxyethyl)thiamine diphosphate + Enzyme N6-(lipoyl)lysine <=> [Dihydrolipoyllysine-residue acetyltransferase] S-acetyldihydrolipoyllysine + Thiamin diphosphate (R03270, EC 1.2.4.1). Catalysed by pyruvate dehydrogenase E1 component: AHA_3863.
(3) [Dihydrolipoyllysine-residue acetyltransferase] S-acetyldihydrolipoyllysine => Acetyl-CoA + Enzyme N6-(dihydrolipoyl)lysine. Acetyl-CoA + Enzyme N6-(dihydrolipoyl)lysine <=> CoA + [Dihydrolipoyllysine-residue acetyltransferase] S-acetyldihydrolipoyllysine (R02569, EC 2.3.1.12). Catalysed by pyruvate dehydrogenase E2 component (dihydrolipoyllysine-residue acetyltransferase): aceF (AHA_3862).
- Alternative to steps 1-3: Pyruvate => Acetyl-CoA. Pyruvate + CoA + NAD+ <=> Acetyl-CoA + CO2 + NADH + H+ (R00209, EC 1.2.1.104). Catalysed by pyruvate dehydrogenase E1 component: AHA_3863; dihydrolipoyl dehydrogenase: lpdA (AHA_3861); pyruvate dehydrogenase E2 component (dihydrolipoyllysine-residue acetyltransferase): aceF. Alternatively: 2 Reduced ferredoxin + Acetyl-CoA + CO2 + 2 H+ <=> 2 Oxidized ferredoxin + Pyruvate + CoA (R01196, EC 1.2.7.1). Catalysed by pyruvate-ferredoxin/flavodoxin oxidoreductase: nifJ-1 (AHA_1497), nifJ-2 (AHA_3174). Alternatively: Pyruvate + CoA + Oxidized flavodoxin <=> Acetyl-CoA + CO2 + Reduced flavodoxin (R10866, EC 1.2.8.1). Catalysed by pyruvate-ferredoxin/flavodoxin oxidoreductase: nifJ-1, nifJ-2.
(4) Enzyme N6-(dihydrolipoyl)lysine => Enzyme N6-(lipoyl)lysine. Enzyme N6-(dihydrolipoyl)lysine + NAD+ <=> Enzyme N6-(lipoyl)lysine + NADH + H+ (R07618, EC 1.8.1.4). Catalysed by dihydrolipoyl dehydrogenase: lpdA.

Reaction sequence 6 (genes listed for only part of it):
(1) Pyruvate => (R)-2-Methylmalate. Reaction R07399. No gene is listed for this step.
(2) (R)-2-Methylmalate => 2-Methylmaleate. (R)-2-Methylmalate <=> 2-Methylmaleate + H2O (R03896, EC 4.2.1.35). Catalysed by 3-isopropylmalate/(R)-2-methylmalate dehydratase large subunit: leuC; 3-isopropylmalate/(R)-2-methylmalate dehydratase small subunit: leuD.
(3) 2-Methylmaleate => D-erythro-3-Methylmalate. 2-Methylmaleate + H2O <=> D-erythro-3-Methylmalate (R03898, EC 4.2.1.35). Catalysed by 3-isopropylmalate/(R)-2-methylmalate dehydratase large subunit: leuC; 3-isopropylmalate/(R)-2-methylmalate dehydratase small subunit: leuD.
(4) D-erythro-3-Methylmalate => 2-Oxobutanoate. 2-Oxobutanoate + CO2 + NADH + H+ <=> D-erythro-3-Methylmalate + NAD+ (R00994, EC 1.1.1.85). Catalysed by 3-isopropylmalate dehydrogenase: leuB.

Further reactions:
- L-Aspartate => 4-Phospho-L-aspartate. ATP + L-Aspartate <=> ADP + 4-Phospho-L-aspartate (R00480, EC 2.7.2.4). Catalysed by aspartate kinase: AHA_2570, AHA_3713.
- 4-Phospho-L-aspartate => L-Aspartate 4-semialdehyde. L-Aspartate 4-semialdehyde + Orthophosphate + NADP+ <=> 4-Phospho-L-aspartate + NADPH + H+ (R02291, EC 1.2.1.11). Catalysed by aspartate-semialdehyde dehydrogenase: asd-1 (AHA_1945), asd-2 (AHA_2682).
- 2-Oxoglutarate <=> L-Glutamate. L-Alanine + 2-Oxoglutarate <=> Pyruvate + L-Glutamate (R00258, EC 2.6.1.2). Catalysed by alanine-synthesizing transaminase: AHA_2627.
- Links 2-Oxoglutarate + L-Phenylalanine and L-Glutamate + Phenylpyruvate. L-Phenylalanine + 2-Oxoglutarate <=> Phenylpyruvate + L-Glutamate (R00694, EC 2.6.1.1). Catalysed by aspartate aminotransferase: aspC (AHA_2783).
- Links 2-Oxoglutarate + L-Tyrosine and L-Glutamate + 3-(4-Hydroxyphenyl)pyruvate. L-Tyrosine + 2-Oxoglutarate <=> 3-(4-Hydroxyphenyl)pyruvate + L-Glutamate (R00734, EC 2.6.1.1). Catalysed by aspartate aminotransferase: aspC.
- 2-Oxoglutarate => Succinyl-CoA. 2-Oxoglutarate + CoA + NAD+ <=> Succinyl-CoA + CO2 + NADH + H+ (R08549, EC 1.2.1.105). Catalysed by 2-oxoglutarate dehydrogenase E1 component: sucA (AHA_1927); dihydrolipoyl dehydrogenase: lpdA; 2-oxoglutarate dehydrogenase E2 component (dihydrolipoamide succinyltransferase): sucB (AHA_1928).
- 2-Oxoadipate => Glutaryl-CoA. 2-Oxoadipate + CoA + NAD+ <=> Glutaryl-CoA + CO2 + NADH + H+ (R01933, EC 1.2.1.-). Catalysed by dihydrolipoyl dehydrogenase: lpdA; 2-oxoglutarate dehydrogenase E2 component (dihydrolipoamide succinyltransferase): sucB.
- 2-Oxoadipate <=> L-2-Aminoadipate. L-2-Aminoadipate + 2-Oxoglutarate <=> 2-Oxoadipate + L-Glutamate (R01939, EC 2.6.1.39). Catalysed by 2-aminoadipate transaminase: AHA_3484.
- (S)-2-Acetolactate => (R)-Acetoin. (S)-2-Acetolactate <=> (R)-Acetoin + CO2 (R02948, EC 4.1.1.5). Catalysed by acetolactate decarboxylase: budA (AHA_1125).
- 3-Methyl-2-oxobutanoic acid => 2-Methylpropanoyl-CoA. 3-Methyl-2-oxobutanoic acid + CoA + NAD+ <=> 2-Methylpropanoyl-CoA + CO2 + NADH + H+ (R01210, EC 1.2.1.25). Catalysed by 2-oxoisovalerate dehydrogenase E1 component subunit alpha: AHA_2867; 2-oxoisovalerate dehydrogenase E1 component subunit beta: AHA_2866; dihydrolipoyl dehydrogenase: lpdA; 2-oxoisovalerate dehydrogenase E2 component (dihydrolipoyl transacylase): AHA_2865.
- 2-Oxobutanoate <=> (S)-2-Aminobutanoate. (S)-2-Aminobutanoate + 2-Oxoglutarate <=> 2-Oxobutanoate + L-Glutamate (R10991, EC 2.6.1.42). Catalysed by branched-chain amino acid aminotransferase: ilvE.
- (S)-3-Methyl-2-oxopentanoic acid => (S)-2-Methylbutanoyl-CoA. (S)-3-Methyl-2-oxopentanoic acid + CoA + NAD+ <=> (S)-2-Methylbutanoyl-CoA + CO2 + NADH + H+ (R03171, EC 1.2.1.25). Catalysed by 2-oxoisovalerate dehydrogenase E1 component subunit alpha: AHA_2867; 2-oxoisovalerate dehydrogenase E1 component subunit beta: AHA_2866; dihydrolipoyl dehydrogenase: lpdA; 2-oxoisovalerate dehydrogenase E2 component (dihydrolipoyl transacylase): AHA_2865.
- Oxaloacetate <=> L-Aspartate. L-Aspartate + 2-Oxoglutarate <=> Oxaloacetate + L-Glutamate (R00355, EC 2.6.1.1). Catalysed by aspartate aminotransferase: aspC.
- alpha-Isopropylmalate => (2R,3S)-3-Isopropylmalate. (2R,3S)-3-Isopropylmalate <=> alpha-Isopropylmalate (R10170, EC 4.2.1.33). Catalysed by 3-isopropylmalate/(R)-2-methylmalate dehydratase large subunit: leuC; 3-isopropylmalate/(R)-2-methylmalate dehydratase small subunit: leuD.
- (2R,3S)-3-Isopropylmalate => 4-Methyl-2-oxopentanoate. (2R,3S)-3-Isopropylmalate + NAD+ <=> 4-Methyl-2-oxopentanoate + CO2 + NADH + H+ (R10052, EC 1.1.1.85). Catalysed by 3-isopropylmalate dehydrogenase: leuB.
- 4-Methyl-2-oxopentanoate <=> L-Leucine. L-Leucine + 2-Oxoglutarate <=> 4-Methyl-2-oxopentanoate + L-Glutamate (R01090, EC 2.6.1.42). Catalysed by branched-chain amino acid aminotransferase: ilvE.
- 4-Methyl-2-oxopentanoate => 3-Methylbutanoyl-CoA. 4-Methyl-2-oxopentanoate + CoA + NAD+ <=> 3-Methylbutanoyl-CoA + CO2 + NADH + H+ (R01651, EC 1.2.1.25). Catalysed by 2-oxoisovalerate dehydrogenase E1 component subunit alpha: AHA_2867; 2-oxoisovalerate dehydrogenase E1 component subunit beta: AHA_2866; dihydrolipoyl dehydrogenase: lpdA; 2-oxoisovalerate dehydrogenase E2 component (dihydrolipoyl transacylase): AHA_2865.
- L-Alanine <=> Pyruvate. L-Alanine + Glyoxylate <=> Pyruvate + Glycine (R00369, EC 2.6.1.-). Catalysed by 2-aminoadipate transaminase: AHA_3484.
- 2-(2'-Methylthio)ethylmalic acid <=> 3-(2'-Methylthio)ethylmalic acid (R08620, EC 4.2.1.170). Catalysed by 3-isopropylmalate/(R)-2-methylmalate dehydratase large subunit: leuC.
- Links 2-Oxo-5-methylthiopentanoic acid and Homomethionine. 2-Oxo-5-methylthiopentanoic acid + L-Amino acid <=> Homomethionine + 2-Oxo acid (R08622, EC 2.6.1.-). Catalysed by branched-chain amino acid aminotransferase: ilvE.
- 2-(3'-Methylthio)propylmalic acid <=> 3-(3'-Methylthio)propylmalic acid (R08624, EC 4.2.1.170). Catalysed by 3-isopropylmalate/(R)-2-methylmalate dehydratase large subunit: leuC.
- Links 2-Oxo-6-methylthiohexanoic acid and Dihomomethionine. 2-Oxo-6-methylthiohexanoic acid + L-Amino acid <=> Dihomomethionine + 2-Oxo acid (R08626, EC 2.6.1.-). Catalysed by branched-chain amino acid aminotransferase: ilvE.
- 2-(4'-Methylthio)butylmalic acid <=> 3-(4'-Methylthio)butylmalic acid (R08628, EC 4.2.1.170). Catalysed by 3-isopropylmalate/(R)-2-methylmalate dehydratase large subunit: leuC.
- 2-(5'-Methylthio)pentylmalic acid <=> 3-(5'-Methylthio)pentylmalic acid (R08634, EC 4.2.1.170). Catalysed by 3-isopropylmalate/(R)-2-methylmalate dehydratase large subunit: leuC.
- 2-(6'-Methylthio)hexylmalic acid <=> 3-(6'-Methylthio)hexylmalic acid (R08641, EC 4.2.1.170). Catalysed by 3-isopropylmalate/(R)-2-methylmalate dehydratase large subunit: leuC.
- 2-(7'-Methylthio)heptylmalic acid <=> 3-(7'-Methylthio)heptylmalic acid (R08645, EC 4.2.1.170). Catalysed by 3-isopropylmalate/(R)-2-methylmalate dehydratase large subunit: leuC.

Name of this pathway: 2-Oxocarboxylic acid metabolism - Aeromonas hydrophila subsp. hydrophila ATCC 7966
KEGG pathway aha01210
Class: Pathway map

Modules complete in this genome:
- Valine/isoleucine biosynthesis, pyruvate => valine / 2-oxobutanoate => isoleucine (M00019)
- Ornithine biosynthesis, glutamate => ornithine (M00028)
- Citrate cycle, first carbon oxidation, oxaloacetate => 2-oxoglutarate (M00010)
- Citrate cycle, second carbon oxidation, 2-oxoglutarate => oxaloacetate (M00011)
- Leucine biosynthesis, 2-oxoisovalerate => 2-oxoisocaproate (M00432)
- Pyruvate oxidation, pyruvate => acetyl-CoA (M00307)
